Path2Models BMID000000140745: Carbon fixation in photosynthetic organisms
Organism: Vibrio cholerae serotype O1 (strain MJ-1236)
20 reactions and 23 genes.
The model assigns no subsystems; reactions are grouped by the KEGG pathway of their KEGG reaction, so a group may be only a fragment of its pathway. Arrows are two-way because the pipeline did not curate directions.

1. D-fructose-1,6-bisphosphate D-glyceraldehyde-3-phosphate-lyase (glycerone-phosphate-forming) (MNXR2184_i), EC 4.1.2.13
   D-fructofuranose 1,6-bisphosphate(4-) ⇌ D-glyceraldehyde 3-phosphate + glycerone phosphate  (intracellular)
   Genes: VCD_001127

2. D-glyceraldehyde-3-phosphate:NAD+ oxidoreductase (phosphorylating) (MNXR2549_i), EC 1.2.1.12, 1.2.1.13, 1.2.1.59
   H(+) + NADH(2-) + 3-phosphonato-D-glyceroyl phosphate(4-) ⇌ D-glyceraldehyde 3-phosphate + NAD(+) + phosphate  (intracellular)
   Genes: VCD_000485 or VCD_002367 or VCD_003271

3. D-glyceraldehyde-3-phosphate aldose-ketose-isomerase (MNXR5115_i), EC 5.3.1.1
   glycerone phosphate ⇌ D-glyceraldehyde 3-phosphate  (intracellular)
   Genes: VCD_001697

4. Sedoheptulose-7-phosphate:D-glyceraldehyde-3-phosphate glycolaldehyde transferase (MNXR56324_i), EC 2.2.1.1
   sedoheptulose 7-phosphate(2-) + D-glyceraldehyde 3-phosphate ⇌ D-xylulose 5-phosphate(2-) + D-ribose 5-phosphate  (intracellular)
   Genes: VCD_000697 or VCD_001133

5. D-ribose-5-phosphate aldose-ketose-isomerase (MNXR55894_i), EC 5.3.1.20, 5.3.1.6
   D-ribulose 5-phosphate(2-) ⇌ D-ribose 5-phosphate  (intracellular)
   Genes: VCD_001876

6. D-Ribulose-5-phosphate 3-epimerase (MNXR4653_i), EC 5.1.3.1
   D-xylulose 5-phosphate(2-) ⇌ D-ribulose 5-phosphate(2-)  (intracellular)
   Genes: VCD_001738

7. ATP:D-ribulose-5-phosphate 1-phosphotransferase (MNXR8268_i), EC 2.7.1.19
   H(+) + D-ribulose 1,5-bisphosphate(4-) + ADP ⇌ D-ribulose 5-phosphate(2-) + ATP  (intracellular)
   Genes: VCD_001750

8. D-Fructose 6-phosphate:D-glyceraldehyde-3-phosphate glycolaldehyde transferase (MNXR35646_i), EC 2.2.1.1
   D-xylulose 5-phosphate(2-) + D-erythrose 4-phosphate(2-) ⇌ D-glyceraldehyde 3-phosphate + beta-D-fructofuranose 6-phosphate(2-)  (intracellular)
   Genes: VCD_000697 or VCD_001133

9. D-glyceraldehyde-3-phosphate:NADP+ oxidoreductase (phosphorylating) (MNXR2550_i), EC 1.2.1.13, 1.2.1.59
   H(+) + 3-phosphonato-D-glyceroyl phosphate(4-) + NADPH ⇌ NADP(+) + D-glyceraldehyde 3-phosphate + phosphate  (intracellular)
   Genes: VCD_000485 or VCD_002367 or VCD_003271

10. (S)-Malate:NADP+ oxidoreductase(oxaloacetate-decarboxylating) (MNXR3471_i), EC 1.1.1.38, 1.1.1.39, 1.1.1.40, 4.1.1.3
   CO(2) + pyruvate + NADPH ⇌ NADP(+) + (S)-malate  (intracellular)
   Genes: VCD_001687

11. (S)-malate:NAD+ oxidoreductase (MNXR3464_i), EC 1.1.1.299, 1.1.1.37, 1.1.1.38
   H(+) + NADH(2-) + oxaloacetate ⇌ NAD(+) + (S)-malate  (intracellular)
   Genes: VCD_001175

12. (S)-malate:NAD+ oxidoreductase (decarboxylating) (MNXR3470_i), EC 1.1.1.38, 1.1.1.39, 1.1.1.40, 4.1.1.3
   NAD(+) + (S)-malate ⇌ NADH(2-) + CO(2) + pyruvate  (intracellular)
   Genes: VCD_003155 or VCD_001687

13. ATP:oxaloacetate carboxy-lyase (transphosphorylating;phosphoenolpyruvate-forming) (MNXR4383_i), EC 4.1.1.49
   CO(2) + ADP + phosphoenolpyruvate ⇌ ATP + oxaloacetate  (intracellular)
   Genes: VCD_001630 or VCD_001717

14. L-Aspartate:2-oxoglutarate aminotransferase (MNXR32641_i), EC 2.6.1.1
   oxaloacetate + L-glutamate ⇌ 2-oxoglutarate + L-aspartate(1-)  (intracellular)
   Genes: VCD_000814 or VCD_002390

15. L-Alanine:2-oxoglutarate aminotransferase (MNXR32635_i), EC 2.6.1.2
   pyruvate + L-glutamate ⇌ 2-oxoglutarate + L-alanine zwitterion  (intracellular)
   Genes: VCD_002390 or VCD_001231 or VCD_002457 or VCD_000814

16. phosphate:oxaloacetate carboxy-lyase (adding phosphate;phosphoenolpyruvate-forming) (MNXR4381_i), EC 4.1.1.31
   H(+) + oxaloacetate + phosphate ⇌ CO(2) + H2O + phosphoenolpyruvate  (intracellular)
   Genes: VCD_001717 or VCD_001630

17. (S)-malate:NADP+ oxidoreductase (MNXR3468_i), EC 1.1.1.299, 1.1.1.82
   H(+) + oxaloacetate + NADPH ⇌ NADP(+) + (S)-malate  (intracellular)
   Genes: VCD_001175

18. D-Fructose-1,6-bisphosphate 1-phosphohydrolase (MNXR39683_i), EC 3.1.3.11
   H2O + D-fructofuranose 1,6-bisphosphate(4-) ⇌ beta-D-fructofuranose 6-phosphate(2-) + phosphate  (intracellular)
   Genes: VCD_001680 or VCD_001818 or VCD_001679

19. Sedoheptulose 1,7-bisphosphate D-glyceraldehyde-3-phosphate-lyase (MNXR2186_i), EC 4.1.2.-, 4.1.2.13
   D-erythrose 4-phosphate(2-) + glycerone phosphate ⇌ sedoheptulose 1,7-bisphosphate(4-)  (intracellular)
   Genes: VCD_001127

20. ATP:3-phospho-D-glycerate 1-phosphotransferase (MNXR4189_i), EC 2.7.2.3
   3-phosphonato-D-glyceroyl phosphate(4-) + ADP ⇌ 3-phospho-D-glycerate + ATP  (intracellular)
   Genes: VCD_001128

Genes: VCD_001127, VCD_000485, VCD_002367, VCD_003271, VCD_001697, VCD_001680, VCD_001818, VCD_001679, VCD_001128, VCD_001630, VCD_001717, VCD_001175, VCD_000697, VCD_001133, VCD_001876, VCD_001738, VCD_000814, VCD_002390, VCD_001231, VCD_002457, VCD_003155, VCD_001687, VCD_001750